Penicillin and cephalosporin biosynthesis in Pantoea ananatis (strain LMG 20103)
Subsystem of Path2Models BMID000000140374, a genome-scale metabolic model of Pantoea ananatis (strain LMG 20103). It holds 1 reaction and 2 genes.
The model assigns no subsystems; reactions are grouped by the KEGG pathway of their KEGG reaction, so a group may be only a fragment of its pathway. Arrows are two-way because the pipeline did not curate directions.

- H2O + penicillin <=> penicilloic acid in the intracellular. Penicillin hydrolase (EC 3.5.2.6), encoded by PANA_1760 or PANA_1958.